One subsystem of 392828.3 (emmamglass/ProbioticsAndWomensHealth), a genome-scale metabolic model of Actinomadura chibensis: 17 reactions and 51 genes.
The model file names no subsystems; reactions are grouped by the subsystem or pathway that their identifiers have in BiGG, VMH, KEGG or MetaCyc, so a group may be only a fragment of its pathway.
The model names genes by KEGG entries, such as nml:Namu_1348. These are probably homologs, not this organism's own genes.

1. Imidazole acetaldehyde:NAD+ oxidoreductase, EC 1.2.1.3
   Imidazole acetaldehyde + H2O + NAD ⇌ 4-Imidazoleacetate + NADH + 2 H+  (cytosol)
   Genes: nml:Namu_1348 or tfu:Tfu_0744 or actw:F7P10_05025 or rop:ROP_pROB01-04030 or mll:B1R94_21535 or mtua:CSH63_13345 or roa:Pd630_LPD04390 or mva:Mvan_0904 or actw:F7P10_25560 or amyc:CU254_22060 or abai:IMCC26256_111342

2. N-Methylhistamine:Oxygen Oxidoreductase (Deaminating) (Copper-Containing), EC 1.4.3.4
   3-Methylhistamine + H2O + O2 → Methylimidazoleacetaldehyde + NH3 + H2O2  (cytosol)
   Genes: mln:A9174_07305 or nod:FOH10_20470 or sgv:B1H19_30215 or ntp:CRH09_09550

3. 4-imidazolone-5-propanoate amidohydrolase, EC 3.5.2.7
   4-Imidazolone-5-propanoate + H2O → N-Formimino-L-glutamate  (cytosol)
   Genes: cti:RALTA_A2489 or bana:BARAN1_0593 or nsn:EXE58_09780 or muz:H4N58_05630 or actw:F7P10_35305 or erz:ER308_01170 or hsw:Hsw_1421 or thef:E1B22_06990 or actw:F7P10_32890

4. N-Formimino-L-glutamate iminohydrolase, EC 3.5.3.13
   H2O + N-Formimino-L-glutamate ⇌ N-Formyl-L-glutamate + NH3  (cytosol)
   Genes: mno:Mnod_1040 or mym:A176_005959

5. Phosphoribosyladenosine Triphosphate:Pyrophosphate Phosphoribosyltransferase, EC 2.4.2.17
   ATP + PRPP → Phosphoribosyl-ATP + PPi + H+  (cytosol)
   Genes: actw:F7P10_36775

6. Phosphoribosyl-Atp Pyrophosphatase, EC 3.6.1.31
   H2O + Phosphoribosyl-ATP → PPi + 2 H+ + Phosphoribosyl-AMP  (cytosol)
   Genes: vff:VITFI_CDS0187

7. 1-(5-phospho-D-ribosyl)-AMP 1,6-hydrolase, EC 3.5.4.19
   Phosphoribosyl-AMP + H2O ⇌ phosphoribosylformiminoaicar-phosphate  (cytosol)
   Genes: tpx:Turpa_3953 or vff:VITFI_CDS0187

8. 1-(5-Phosphoribosyl)-5-[(5-Phosphoribosylamino)Methylideneamino]Imidazole-4-Carboxamide Ketol-Isomerase, EC 5.3.1.16
   phosphoribosylformiminoaicar-phosphate ⇌ phosphoribulosylformimino-AICAR-phosphate  (cytosol)
   Genes: bagr:BA6348_05700

9. GLUTAMIDOTRANS-RXN, EC 2.4.2.-, 4.1.3.-, 4.3.2.10
   phosphoribulosylformimino-AICAR-phosphate + L-Glutamine → D-erythro-imidazol-glycerol-phosphate + L-Glutamate + H+ + AICAR  (cytosol)
   Genes: actw:F7P10_37195 or actw:F7P10_37185

10. 5-Amino-2-oxopentanoate:2-oxoglutarate aminotransferase, EC 2.6.1.9
   imidazole acetol-phosphate + L-Glutamate ⇌ L-histidinol-phosphate + 2-Oxoglutarate  (cytosol)
   Genes: actw:F7P10_08660 or actw:F7P10_37175 or req:REQ_41990 or actw:F7P10_18105

11. HISTIDPHOS-RXN, EC 3.1.3.15
   H2O + L-histidinol-phosphate → L-Histidinol + Phosphate  (cytosol)
   Genes: tcu:Tcur_3718 or pary:A4V02_02875

12. Histidinol dehydrogenase, EC 1.1.1.23
   NAD + L-Histidinol ⇌ NADH + H+ + L-Histidinal  (cytosol)
   Genes: actw:F7P10_37170

13. Histidinal dehydrogenase, EC 1.1.1.23
   L-Histidinal + H2O + NAD ⇌ NADH + 2 H+ + L-Histidine  (cytosol)
   Genes: actw:F7P10_37170

14. L-Histidine Ammonia-Lyase (Urocanate-Forming), EC 4.3.1.3
   L-Histidine → Urocanate + NH3  (cytosol)
   Genes: noa:BKM31_30445 or actw:F7P10_32870 or kphy:AOZ06_43280 or now:GBF35_20385

15. 4,5-Dihydro-4-oxo-5-imidazolepropanoate hydro-lyase, EC 4.2.1.49
   4-Imidazolone-5-propanoate ⇌ H2O + Urocanate  (cytosol)
   Genes: sjp:SJA_C1-32670 or actw:F7P10_32875 or tcu:Tcur_3618 or rsa:RSal33209_1322

16. S-adenosyl-L-methionine:L-histidine Nalpha-methyltransferase, EC 2.1.1.44
   3 S-Adenosyl-L-methionine + L-Histidine ⇌ Hercynine + 3 S-Adenosyl-homocysteine + 3 H+  (cytosol)
   Genes: alo:CRK56189 or scl:sce7073 or actw:F7P10_32765

17. D-erythro-1-(Imidazol-4-yl)glycerol 3-phosphate hydro-lyase, EC 4.2.1.19
   D-erythro-imidazol-glycerol-phosphate → H2O + imidazole acetol-phosphate  (cytosol)
   Genes: actw:F7P10_37180

Genes: nml:Namu_1348, tfu:Tfu_0744, actw:F7P10_05025, rop:ROP_pROB01-04030, mll:B1R94_21535, mtua:CSH63_13345, roa:Pd630_LPD04390, mva:Mvan_0904, actw:F7P10_25560, amyc:CU254_22060, abai:IMCC26256_111342, noa:BKM31_30445, actw:F7P10_32870, kphy:AOZ06_43280, now:GBF35_20385, alo:CRK56189, scl:sce7073, actw:F7P10_32765, actw:F7P10_08660, actw:F7P10_37175, req:REQ_41990, actw:F7P10_18105, tcu:Tcur_3718, pary:A4V02_02875, mln:A9174_07305, nod:FOH10_20470, sgv:B1H19_30215, ntp:CRH09_09550, cti:RALTA_A2489, bana:BARAN1_0593, nsn:EXE58_09780, muz:H4N58_05630, actw:F7P10_35305, erz:ER308_01170, hsw:Hsw_1421, thef:E1B22_06990, actw:F7P10_32890, actw:F7P10_37170, actw:F7P10_36775, actw:F7P10_37195, actw:F7P10_37185, sjp:SJA_C1-32670, actw:F7P10_32875, tcu:Tcur_3618, rsa:RSal33209_1322, tpx:Turpa_3953, vff:VITFI_CDS0187, bagr:BA6348_05700, actw:F7P10_37180, mno:Mnod_1040, mym:A176_005959

Subsystem: Histidine metabolism